Generated by homology with MetaCyc database (JunGeng/Microbiota-D3): stachyose degradation
Organism: Oribacterium sinus F0268
3 reactions and 4 genes.

- raffinose + H2O -> alpha-D-galactopyranose + sucrose in the system. raffinose alpha-galactosidase;raffinose galactohydrolase, encoded by WP_007156384.1 or WP_007157902.1. PMID 16662141.
- alpha-D-galactopyranose + ATP <-> ADP + alpha-D-galactose 1-phosphate + H+ in the system. galactokinase (EC 2.7.1.6), encoded by WP_007156039.1.
- UDP-alpha-D-glucose <-> UDP-alpha-D-galactose in the system. UDP-glucose 4-epimerase;UDP-galactose 4-epimerase;UDP-D-glucose/UDP-D-galactose 4-epimerase;UDP-glucose-4-epimerase (EC 5.1.3.2), encoded by WP_007156040.1.